# Nitrotoluene degradation - Salmonella enterica subsp. enterica serovar Thompson
KEGG pathway sene00633
Organism: Salmonella enterica subsp. enterica serovar Thompson (Prokaryotes > Bacteria > Enterobacteria > Salmonella)
The steps and any description are KEGG's general ones. This genome's genes are matched to them by orthology.
Class: Metabolism > Xenobiotics biodegradation and metabolism

[Reactions]
- Trinitrotoluene => 4-Hydroxylamino-2,6-dinitrotoluene. Trinitrotoluene + 2 NADPH + 2 H+ <=> 4-Hydroxylamino-2,6-dinitrotoluene + 2 NADP+ + H2O (R08014, EC 1.-.-.-). Catalysed by nitroreductase: IA1_04455; nitroreductase / dihydropteridine reductase: IA1_03035; N-ethylmaleimide reductase: IA1_07090.
- 2,4-Diamino-6-nitrotoluene <=> 2,4-Diamino-6-hydroxylaminotoluene (R08034, EC 1.12.99.6). Catalysed by hydrogenase large subunit: IA1_07610, IA1_08870, IA1_15200; hydrogenase small subunit: IA1_07615, IA1_08865, IA1_15215.
- Trinitrotoluene => 4-Hydroxylamino-2,6-dinitrotoluene. Trinitrotoluene + 2 NADH + 2 H+ <=> 4-Hydroxylamino-2,6-dinitrotoluene + 2 NAD+ + H2O (R08017, EC 1.-.-.-). Catalysed by nitroreductase: IA1_04455; nitroreductase / dihydropteridine reductase: IA1_03035; N-ethylmaleimide reductase: IA1_07090.
- Trinitrotoluene => 2-Hydroxylamino-4,6-dinitrotoluene. Trinitrotoluene + 2 NADH + 2 H+ <=> 2-Hydroxylamino-4,6-dinitrotoluene + 2 NAD+ + H2O (R08042, EC 1.-.-.-). Catalysed by nitroreductase: IA1_04455; nitroreductase / dihydropteridine reductase: IA1_03035; N-ethylmaleimide reductase: IA1_07090.
